protocatechuate degradation II (ortho-cleavage pathway) in an organism or community that the file does not name
Subsystem of GCA_000742135.1 (dienerlab/2026_strain_course), a genome-scale metabolic model of an organism or community that the file does not name. It holds 5 reactions and 3 genes.

- O2 + Protocatechuate -> 2 H+ + 3-Carboxy-cis,cis-muconate in the cytosol. Protocatechuate:oxygen 3,4-oxidoreductase (decyclizing) (EC 1.13.11.3), encoded by KN046818_1_2372.
- 4-Carboxymuconolactone <-> H+ + 3-Carboxy-cis,cis-muconate in the cytosol. 2-Carboxy-2,5-dihydro-5-oxofuran-2-acetate lyase (decyclizing) (EC 5.5.1.2), encoded by KN046818_1_1993.
- H2O + 3-oxoadipate-enol-lactone -> H+ + 3-Oxoadipate in the cytosol. 4-Carboxymethylbut-3-en-4-olide enol-lactonohydrolase (EC 3.1.1.24), encoded by KN046818_1_1994.
- O2 + Gallate -> H2O + H+ + 2-Pyrone-4,6-dicarboxylate in the cytosol. Gallate:oxygen 3,4-oxidoreductase (decyclizing) (EC 1.13.11.3), no gene assigned.
- H2O + 4-Methyl-3-oxoadipate-enol-lactone -> H+ + 4-Methyl-3-oxoadipate in the cytosol. R09226 (EC 3.1.1.24), encoded by KN046818_1_1994.